One subsystem of AGORA2 Helicobacter pylori India7, a genome-scale metabolic model of Helicobacter pylori India7, version 2.01: 11 reactions and 12 genes.
Reactions are grouped by the subsystem they have in other AGORA2 strains.

reaction | equation | compartment | EC | gene rule | PMID
3,4-Dihydroxy-2-butanone-4-phosphate synthase | D-ribulose 5-phosphate(2-) => 3,4-dihydroxy-2-butanone 4-phosphate + Formate + H+ | cytoplasm | 4.1.99.12 | 907238.3.515_6.peg | -
riboflavin synthase | 4-(1-D-Ribitylamino)-5-aminouracil + 3,4-dihydroxy-2-butanone 4-phosphate => 6,7-Dimethyl-8-(1-D-ribityl)lumazine + 2 H2O + phosphate | cytoplasm | 2.5.1.9 | 907238.3.2_8.peg | -
riboflavin synthase | 2 6,7-Dimethyl-8-(1-D-ribityl)lumazine => 4-(1-D-Ribitylamino)-5-aminouracil + Riboflavin | cytoplasm | 2.5.1.9 | 907238.3.1658_10.peg | -
Riboflavin Kinase | ATP + Riboflavin => ADP + FMN + H+ | cytoplasm | 2.7.1.26 | 907238.3.329_17_19.peg | -
FMN Adenylyltransferase | ATP + FMN + H+ => FAD + Diphosphate | cytoplasm | 2.7.7.2 | 907238.3.329_17_19.peg | -
diaminohydroxyphosphoribosylaminopryrimidine deaminase (25drapp) | 2,5-Diamino-6-(ribosylamino)-4-(3H)-pyrimidinone 5-phosphate + H2O + H+ => 5-Amino-6-(5-phosphoribosylamino)uracil + Ammonium | cytoplasm | 3.5.4.26 | 907238.3."1503_2_5.peg or 907238.3.240_4".peg | -
5-amino-6-(5-phosphoribosylamino)uracil reductase | 5-Amino-6-(5-phosphoribosylamino)uracil + H+ + NADPH => 5-Amino-6-(5-phosphoribitylamino)uracil + NADP+ | cytoplasm | 1.1.1.193 | 907238.3.1503_2_5.peg | -
Ferroxidase | 4 Fe2+ + 4 H+ + O2 => 4 Fe3+ + 2 H2O | cytoplasm | 1.16.3.1 | HPIN_RS01080 | -
GTP cyclohydrolase II | GTP + 3 H2O => 2,5-Diamino-6-hydroxy-4-(5-phosphoribosylamino)-pyrimidine + Formate + 2 H+ + Diphosphate | cytoplasm | 3.5.4.25 | 907238.3."515_6.peg or 907238.3.518".peg | -
diaminohydroxyphosphoribosylaminopyrimidine deaminase | 2,5-Diamino-6-hydroxy-4-(5-phosphoribosylamino)-pyrimidine + H2O + H+ => 5-Amino-6-(5-phosphoribosylamino)uracil + Ammonium | cytoplasm | 3.5.4.26 | HPIN_RS07265 and HPIN_RS07265 | -
GTP diphosphokinase | ATP + GTP => AMP + Guanosine 3-diphosphate 5-triphosphate + H+ | cytoplasm | 2.7.6.5 | HPIN_RS02670 | -

Genes: 907238.3.1503_2_5.peg, 907238.3.515_6.peg, HPIN_RS07265, 907238.3."1503_2_5.peg, 907238.3.240_4".peg, HPIN_RS01080, 907238.3.329_17_19.peg, 907238.3."515_6.peg, 907238.3.518".peg, HPIN_RS02670, 907238.3.2_8.peg, 907238.3.1658_10.peg

Subsystem: Vitamin B2 metabolism